One subsystem of 79880.20 (emmamglass/ProbioticsAndWomensHealth), a genome-scale metabolic model of Shouchella clausii: 20 reactions and 59 genes.
The model file names no subsystems; reactions are grouped by the subsystem or pathway that their identifiers have in BiGG, VMH, KEGG or MetaCyc, so a group may be only a fragment of its pathway.
Identifiers like lpq:AF91_15385 are KEGG genes, often of other species, which seem to stand in for this genome's matching genes.

- beta-D-Mannose + Protein N-pros-phosphohistidine <-> D-mannose-6-phosphate + Protein histidine in the cytosol. Protein-N(pai)-phosphohistidine:sugar N(pai)-phosphotransferase (EC 2.7.1.69), encoded by lpq:AF91_15385 or bcl:ABC4070 or bcl:ABC4073 or lzh:D1B17_12095 or bcl:ABC4072.
- D-mannose-6-phosphate <-> 6-O-phosphonato-beta-D-fructofuranose in the cytosol. D-mannose-6-phosphate aldose-ketose-isomerase (EC 5.3.1.8), encoded by bcl:ABC3253.
- NAD + D-mannitol-1-phosphate <-> NADH + H+ + 6-O-phosphonato-beta-D-fructofuranose in the cytosol. D-Mannitol-1-Phosphate:Nad+ 5-Oxidoreductase (EC 1.1.1.140), encoded by bcl:ABC2926.
- ATP + D-Fructose <-> ADP + H+ + 6-O-phosphonato-beta-D-fructofuranose in the cytosol. ATP:D-fructose 6-phosphotransferase (EC 2.7.1.1, 2.7.1.4), encoded by cthm:CFE_0367 or bcl:ABC3225.
- Allulose 6-phosphate <-> 6-O-phosphonato-beta-D-fructofuranose in the cytosol. D-allulose-6-phosphate 3-epimerase (EC 5.1.3.-), encoded by bxi:BK049_18035.
- D-Fructose + Protein N-pros-phosphohistidine <-> D-fructose-1-phosphate + Protein histidine in the cytosol. Protein-N(pai)-phosphohistidine:sugar N(pai)-phosphotransferase (EC 2.7.1.69), encoded by bcl:ABC0447 or bcl:ABC3196 or bcl:ABC3197 or bcl:ABC1271 or bcl:ABC0446 or bcl:ABC0859 or bcl:ABC0448.
- D-fructose-1-phosphate <-> Glycerone-phosphate + D-Glyceraldehyde in the cytosol. D-Fructose 1-phosphate D-glyceraldehyde-3-phosphate-lyase (EC 4.1.2.13), encoded by bcl:ABC0858 or bcl:ABC3883 or bcl:ABC3505 or bcl:ABC0445 or bcl:ABC3195.
- L-Fuculose1-phosphate <-> L-Lactaldehyde + Glycerone-phosphate in the cytosol. L-Fuculose-1-Phosphate Lactaldehyde-Lyase (EC 4.1.2.17), encoded by beo:BEH_13105.
- ATP + D-fructose-1-phosphate <-> ADP + H+ + D-fructose-1,6-bisphosphate in the cytosol. Fructose-1-Phosphate Kinase (EC 2.7.1.56), encoded by bcl:ABC1270 or bcl:ABC3198.
- D-Mannitol + Protein N-pros-phosphohistidine <-> 1-O-phosphonato-D-mannitol + Protein histidine in the cytosol. Protein-N(pai)-phosphohistidine:sugar N(pai)-phosphotransferase (EC 2.7.1.69), encoded by bcl:ABC2929 or arf:AR1Y2_1502 or bcl:ABC2927 or dat:HRM2_08670.
- L-Sorbose + Protein N-pros-phosphohistidine <-> L-Sorbose 1P + Protein histidine in the cytosol. Protein-N(pai)-phosphohistidine:sugar N(pai)-phosphotransferase (EC 2.7.1.69), encoded by lng:BSQ50_04825.
- Sorbitol + Protein N-pros-phosphohistidine <-> D-mannitol-1-phosphate + Protein histidine in the cytosol. Protein-N(pai)-phosphohistidine:sugar N(pai)-phosphotransferase (EC 2.7.1.69), encoded by bcl:ABC1158 or bcl:ABC1159 or bcl:ABC1157 or bcl:ABC3236 or bcl:ABC3235 or bcl:ABC3234.
- D-mannitol-1-phosphate + NAD <-> NADH + H+ + D-fructose-6-phosphate in the cytosol. D-sorbitol-6-phosphate:NAD 2-oxidoreductase (EC 1.1.1.140), encoded by bcl:ABC1160 or alus:STSP2_02437.
- Sorbitol + NAD <-> NADH + H+ + D-Fructose in the cytosol. D-Glucitol:NAD+ 2-oxidoreductase (EC 1.1.1.124, 1.1.1.138, 1.1.1.14), encoded by ypa:YPA_1997 or bcl:ABC3344 or bcl:ABC4080 or bcl:ABC3569 or bacq:DOE78_14095 or cbol:CGC65_09755 or bcl:ABC3342 or meku:HUW50_04065.
- Levan + H2O <-> D-Fructose in the cytosol. beta-D-Fructan fructohydrolase (EC 3.2.1.80), encoded by marf:CJ739_2575 or bcl:ABC3116 or cpat:CLPA_c07400.
- ALPHA-D-GLUCOSE <-> D-Fructose in the cytosol. alpha-D-Glucose aldose-ketose-isomerase (EC 5.3.1.5), encoded by bcl:ABC0572.
- D-Mannose1-phosphate + GTP -> GDP-mannose + PPi in the cytosol. Mannose-1-Phosphate Guanylyltransferase (EC 2.7.7.13), encoded by ble:BleG1_3543 or eko:EKO11_1763 or ful:C4N20_04100 or dru:Desru_3674.
- alpha-L-Rhamnose <-> L-Rhamnulose in the cytosol. L-Rhamnose ketol-isomerase (EC 5.3.1.14), encoded by bcl:ABC0374.
- D-Allose 6-phosphate <-> Allulose 6-phosphate in the cytosol. D-Allose-6-Phosphate Aldose-Ketose-Isomerase (EC 5.3.1.-), encoded by tte:TTE0146 or bcl:ABC3611 or bcl:ABC3865.
- L-Rhamnonate -> 2-Dehydro-3-deoxy-L-rhamnonate + H2O in the cytosol. L-Rhamnonate hydro-lyase (EC 4.2.1.90), encoded by hadh:FRZ61_45970.

Genes: lpq:AF91_15385, bcl:ABC4070, bcl:ABC4073, lzh:D1B17_12095, bcl:ABC4072, bcl:ABC3253, bcl:ABC0447, bcl:ABC3196, bcl:ABC3197, bcl:ABC1271, bcl:ABC0446, bcl:ABC0859, bcl:ABC0448, ypa:YPA_1997, bcl:ABC3344, bcl:ABC4080, bcl:ABC3569, bacq:DOE78_14095, cbol:CGC65_09755, bcl:ABC3342, meku:HUW50_04065, beo:BEH_13105, ble:BleG1_3543, eko:EKO11_1763, ful:C4N20_04100, dru:Desru_3674, bcl:ABC0374, bcl:ABC0858, bcl:ABC3883, bcl:ABC3505, bcl:ABC0445, bcl:ABC3195, tte:TTE0146, bcl:ABC3611, bcl:ABC3865, bcl:ABC2929, arf:AR1Y2_1502, bcl:ABC2927, dat:HRM2_08670, marf:CJ739_2575, bcl:ABC3116, cpat:CLPA_c07400, hadh:FRZ61_45970, bcl:ABC1160, alus:STSP2_02437, bcl:ABC1270, bcl:ABC3198, bcl:ABC0572, lng:BSQ50_04825, bcl:ABC1158, bcl:ABC1159, bcl:ABC1157, bcl:ABC3236, bcl:ABC3235, bcl:ABC3234, bcl:ABC2926, cthm:CFE_0367, bcl:ABC3225, bxi:BK049_18035

Subsystem: Fructose and mannose metabolism